Transport, periplasmatic in Escherichia coli 3 2608 (part 5 of 6)
Subsystem of AGORA2 Escherichia coli 3 2608, a genome-scale metabolic model of Escherichia coli 3 2608, version 2.01. It holds 1153 reactions.

770. MOPS transport via ABC system, periplasmatic
   ATP [cytosol] + Water [cytosol] + 3-(n-Morpholino)Propanesulfonic Acid [periplasm] -> ADP [cytosol] + proton [cytosol] + 3-(n-Morpholino)Propanesulfonic Acid [cytosol] + hydrogenphosphate [cytosol]

771. Menaquinone 7 secretion, periplasmatic
   Menaquinone 7 [cytosol] -> Menaquinone 7 [periplasm]

772. Menaquinone 7 diffusion extracellular to periplasm
   Menaquinone 7 [extracellular space] <-> Menaquinone 7 [periplasm]

773. Morphine 3-Glucuronide diffusion extracellular to periplasm
   Morphine 3-Glucuronide [extracellular space] <-> Morphine 3-Glucuronide [periplasm]

774. Glucuronate transport in via proton symport Morphine 3-Glucuronide, periplasmatic
   proton [periplasm] + Morphine 3-Glucuronide [periplasm] -> proton [cytosol] + Morphine 3-Glucuronide [cytosol]

775. Morphine 6-Glucuronide diffusion extracellular to periplasm
   Morphine 6-Glucuronide [extracellular space] <-> Morphine 6-Glucuronide [periplasm]

776. Glucuronate transport in via proton symport Morphine 6-Glucuronide, periplasmatic
   proton [periplasm] + Morphine 6-Glucuronide [periplasm] -> proton [cytosol] + Morphine 6-Glucuronide [cytosol]

777. beta-glucuronidase reaction product export Morphine, periplasmatic
   Morphine [cytosol] -> Morphine [periplasm]

778. Morphine diffusion extracellular to periplasm
   Morphine [extracellular space] <-> Morphine [periplasm]

779. methanesulfonate diffusion extracellular to periplasm
   methanesulfonate [extracellular space] <-> methanesulfonate [periplasm]

780. methanesulfonate transport via ABC system (periplasm), periplasmatic
   ATP [cytosol] + Water [cytosol] + methanesulfonate [periplasm] -> ADP [cytosol] + proton [cytosol] + methanesulfonate [cytosol] + hydrogenphosphate [cytosol]

781. Transport of Thf, Extracellular , periplasmatic
   5-Methyltetrahydrofolate [cytosol] -> 5-Methyltetrahydrofolate [periplasm]

782. Metronidazole Beta-D-Glucuronide diffusion extracellular to periplasm
   Metronidazole Beta-D-Glucuronide [extracellular space] <-> Metronidazole Beta-D-Glucuronide [periplasm]

783. Glucuronate transport in via proton symport Metronidazole Beta-D-Glucuronide, periplasmatic
   proton [periplasm] + Metronidazole Beta-D-Glucuronide [periplasm] -> proton [cytosol] + Metronidazole Beta-D-Glucuronide [cytosol]

784. beta-glucuronidase reaction product export Metronidazole, periplasmatic
   Metronidazole [cytosol] -> Metronidazole [periplasm]

785. Metronidazole diffusion extracellular to periplasm
   Metronidazole [extracellular space] <-> Metronidazole [periplasm]

786. Sodium diffusion extracellular to periplasm
   Sodium [extracellular space] <-> Sodium [periplasm]

787. Nicotinic acid transport by proton symport reversible, periplasmatic
   proton [cytosol] + Nicotinate [cytosol] <-> proton [periplasm] + Nicotinate [periplasm]

788. Nicotinate diffusion extracellular to periplasm
   Nicotinate [extracellular space] <-> Nicotinate [periplasm]

789. Sodium Proton Antiporter (H:Na Is 1:1), periplasmatic
   proton [periplasm] + Sodium [cytosol] <-> proton [cytosol] + Sodium [periplasm]

790. Nicotinamide transport by proton symport reversible, periplasmatic
   proton [cytosol] + Nicotinamide [cytosol] <-> proton [periplasm] + Nicotinamide [periplasm]

791. Nicotinamide diffusion extracellular to periplasm
   Nicotinamide [extracellular space] <-> Nicotinamide [periplasm]

792. Nitrosochloramphenicol diffusion extracellular to periplasm
   Nitrosochloramphenicol [extracellular space] <-> Nitrosochloramphenicol [periplasm]

793. Transport of Ammonium ion, periplasmatic
   Ammonium [periplasm] <-> Ammonium [cytosol]

794. Ammonium diffusion extracellular to periplasm
   Ammonium [extracellular space] <-> Ammonium [periplasm]

795. NMN diffusion extracellular to periplasm
   NMN [extracellular space] <-> NMN [periplasm]

796. NMN permease, periplasmatic
   NMN [periplasm] -> NMN [cytosol]

797. Nitrite diffusion extracellular to periplasm
   Nitrite [extracellular space] <-> Nitrite [periplasm]

798. nitrite transport in via proton symport, irreversible, periplasmatic
   proton [periplasm] + Nitrite [periplasm] -> proton [cytosol] + Nitrite [cytosol]

799. nitrate transport in via nitrite antiport, periplasmatic
   Nitrite [cytosol] + Nitrate [periplasm] -> Nitrite [periplasm] + Nitrate [cytosol]

800. Nitrate diffusion extracellular to periplasm
   Nitrate [extracellular space] <-> Nitrate [periplasm]

801. nitrate transport via ABC system, periplasmatic, EC 3.6.3.26
   ATP [cytosol] + Water [cytosol] + Nitrate [periplasm] -> ADP [cytosol] + proton [cytosol] + Nitrate [cytosol] + hydrogenphosphate [cytosol]

802. nitrate transport in via proton symport, periplasmatic
   proton [periplasm] + Nitrate [periplasm] -> proton [cytosol] + Nitrate [cytosol]

803. Nisoldipine (M5) Glucuronide diffusion extracellular to periplasm
   Nisoldipine (M5) Glucuronide [extracellular space] <-> Nisoldipine (M5) Glucuronide [periplasm]

804. Glucuronate transport in via proton symport Nisoldipine (M5) Glucuronide, periplasmatic
   proton [periplasm] + Nisoldipine (M5) Glucuronide [periplasm] -> proton [cytosol] + Nisoldipine (M5) Glucuronide [cytosol]

805. beta-glucuronidase reaction product export Nisoldipine (M5), periplasmatic
   Nisoldipine (M5) [cytosol] -> Nisoldipine (M5) [periplasm]

806. Nisoldipine (M5) diffusion extracellular to periplasm
   Nisoldipine (M5) [extracellular space] <-> Nisoldipine (M5) [periplasm]

807. Norverapamil Glucuronide diffusion extracellular to periplasm
   Norverapamil Glucuronide [extracellular space] <-> Norverapamil Glucuronide [periplasm]

808. Glucuronate transport in via proton symport Norverapamil Glucuronide, periplasmatic
   proton [periplasm] + Norverapamil Glucuronide [periplasm] -> proton [cytosol] + Norverapamil Glucuronide [cytosol]

809. Norverapamil diffusion extracellular to periplasm
   Norverapamil [extracellular space] <-> Norverapamil [periplasm]

810. Nitrazepam, Benzalin, Neozepam diffusion extracellular to periplasm
   Nitrazepam, Benzalin, Neozepam [extracellular space] <-> Nitrazepam, Benzalin, Neozepam [periplasm]

811. N-Hydroxylated Phenacetin Glucuronide diffusion extracellular to periplasm
   N-Hydroxylated Phenacetin Glucuronide [extracellular space] <-> N-Hydroxylated Phenacetin Glucuronide [periplasm]

812. Glucuronate transport in via proton symport N-Hydroxylated Phenacetin Glucuronide, periplasmatic
   N-Hydroxylated Phenacetin Glucuronide [periplasm] + proton [periplasm] -> N-Hydroxylated Phenacetin Glucuronide [cytosol] + proton [cytosol]

813. beta-glucuronidase reaction product export N-Hydroxylated Phenacetin, periplasmatic
   N-Hydroxylated Phenacetin [cytosol] -> N-Hydroxylated Phenacetin [periplasm]

814. N-Hydroxylated Phenacetin diffusion extracellular to periplasm
   N-Hydroxylated Phenacetin [extracellular space] <-> N-Hydroxylated Phenacetin [periplasm]

815. O2 transport in via diffusion, periplasmatic
   O2 [periplasm] -> O2 [cytosol]

816. O2 diffusion extracellular to periplasm
   O2 [extracellular space] <-> O2 [periplasm]

817. octadecanoate (n-C18:0) diffusion extracellular to periplasm
   octadecanoate (n-C18:0) [extracellular space] <-> octadecanoate (n-C18:0) [periplasm]

818. Octadecanoate transport via proton symport, periplasmatic
   proton [periplasm] + octadecanoate (n-C18:0) [periplasm] -> proton [cytosol] + octadecanoate (n-C18:0) [cytosol]

819. O-Desmethylepigalantamine Glucuronide diffusion extracellular to periplasm
   O-Desmethylepigalantamine Glucuronide [extracellular space] <-> O-Desmethylepigalantamine Glucuronide [periplasm]

820. Glucuronate transport in via proton symport O-Desmethylepigalantamine Glucuronide, periplasmatic
   proton [periplasm] + O-Desmethylepigalantamine Glucuronide [periplasm] -> proton [cytosol] + O-Desmethylepigalantamine Glucuronide [cytosol]

821. beta-glucuronidase reaction product export O-Desmethylepigalantamine, periplasmatic
   O-Desmethylepigalantamine [cytosol] -> O-Desmethylepigalantamine [periplasm]

822. O-Desmethylepigalantamine diffusion extracellular to periplasm
   O-Desmethylepigalantamine [extracellular space] <-> O-Desmethylepigalantamine [periplasm]

823. O-Desmethylgalantamine Glucuronide diffusion extracellular to periplasm
   O-Desmethylgalantamine Glucuronide [extracellular space] <-> O-Desmethylgalantamine Glucuronide [periplasm]

824. Glucuronate transport in via proton symport O-Desmethylgalantamine Glucuronide, periplasmatic
   proton [periplasm] + O-Desmethylgalantamine Glucuronide [periplasm] -> proton [cytosol] + O-Desmethylgalantamine Glucuronide [cytosol]

825. beta-glucuronidase reaction product export O-Desmethylgalantamine, periplasmatic
   O-Desmethylgalantamine [cytosol] -> O-Desmethylgalantamine [periplasm]

826. O-Desmethylgalantamine diffusion extracellular to periplasm
   O-Desmethylgalantamine [extracellular space] <-> O-Desmethylgalantamine [periplasm]

827. Etravarine Monohydroxylated Glucuronide (M7) diffusion extracellular to periplasm
   Etravarine Monohydroxylated Glucuronide (M7) [extracellular space] <-> Etravarine Monohydroxylated Glucuronide (M7) [periplasm]

828. Glucuronate transport in via proton symport Etravarine Monohydroxylated Glucuronide (M7), periplasmatic
   proton [periplasm] + Etravarine Monohydroxylated Glucuronide (M7) [periplasm] -> proton [cytosol] + Etravarine Monohydroxylated Glucuronide (M7) [cytosol]

829. beta-glucuronidase reaction product export Etravarine Monohydroxylated (M1  M2  M3), periplasmatic
   Etravarine Monohydroxylated (M1, M2, M3) [cytosol] -> Etravarine Monohydroxylated (M1, M2, M3) [periplasm]

830. Etravarine Monohydroxylated (M1, M2, M3) diffusion extracellular to periplasm
   Etravarine Monohydroxylated (M1, M2, M3) [extracellular space] <-> Etravarine Monohydroxylated (M1, M2, M3) [periplasm]

831. Phenobarbital O-Glucuronide diffusion extracellular to periplasm
   Phenobarbital O-Glucuronide [extracellular space] <-> Phenobarbital O-Glucuronide [periplasm]

832. Glucuronate transport in via proton symport Phenobarbital O-Glucuronide, periplasmatic
   proton [periplasm] + Phenobarbital O-Glucuronide [periplasm] -> proton [cytosol] + Phenobarbital O-Glucuronide [cytosol]

833. beta-glucuronidase reaction product export P-Hydroxyphenobarbital, periplasmatic
   P-Hydroxyphenobarbital [cytosol] -> P-Hydroxyphenobarbital [periplasm]

834. P-Hydroxyphenobarbital diffusion extracellular to periplasm
   P-Hydroxyphenobarbital [extracellular space] <-> P-Hydroxyphenobarbital [periplasm]

835. Oxalate secretion by diffusion, periplasmatic
   oxalate(2-) [cytosol] -> oxalate(2-) [periplasm]

836. oxalate(2-) diffusion extracellular to periplasm
   oxalate(2-) [extracellular space] <-> oxalate(2-) [periplasm]

837. phenylacetate diffusion extracellular to periplasm
   phenylacetate [extracellular space] <-> phenylacetate [periplasm]

838. phenylacetate transport in via proton symporter, periplasmatic
   proton [periplasm] + phenylacetate [periplasm] <-> proton [cytosol] + phenylacetate [cytosol]

839. Lead diffusion extracellular to periplasm
   Lead [extracellular space] <-> Lead [periplasm]

840. Lead (Pb+2) ABC transporter, periplasmatic
   ATP [cytosol] + Water [cytosol] + Lead [cytosol] -> ADP [cytosol] + proton [cytosol] + Lead [periplasm] + hydrogenphosphate [cytosol]

841. p-Cresol diffusion extracellular to periplasm
   p-Cresol [extracellular space] <-> p-Cresol [periplasm]

842. p-cresol transport via proton symport, periplasmatic
   proton [periplasm] + p-Cresol [periplasm] <-> proton [cytosol] + p-Cresol [cytosol]

843. Protoheme diffusion extracellular to periplasm
   Protoheme [extracellular space] <-> Protoheme [periplasm]

844. Heme transport via ABC system, periplasmatic
   ATP [cytosol] + Water [cytosol] + Protoheme [periplasm] -> ADP [cytosol] + proton [cytosol] + Protoheme [cytosol] + hydrogenphosphate [cytosol]

845. L-phenylalanine diffusion extracellular to periplasm
   L-phenylalanine [extracellular space] <-> L-phenylalanine [periplasm]

846. L-phenylalanine transport via proton symport, periplasmatic
   proton [periplasm] + L-phenylalanine [periplasm] -> proton [cytosol] + L-phenylalanine [cytosol]

847. Transport of L-Phenylalanine  via Diffusion, periplasmatic
   L-phenylalanine [periplasm] <-> L-phenylalanine [cytosol]

848. 3-(3-Hydroxyphenyl)Propionate Glucuronide diffusion extracellular to periplasm
   3-(3-Hydroxyphenyl)Propionate Glucuronide [extracellular space] <-> 3-(3-Hydroxyphenyl)Propionate Glucuronide [periplasm]

849. Glucuronate transport in via proton symport 3-(3-Hydroxyphenyl)Propionate Glucuronide, periplasmatic
   proton [periplasm] + 3-(3-Hydroxyphenyl)Propionate Glucuronide [periplasm] -> proton [cytosol] + 3-(3-Hydroxyphenyl)Propionate Glucuronide [cytosol]

850. beta-glucuronidase reaction product export 3-(3-hydroxyphenyl)propionate, periplasmatic
   p-hydroxyphenylpropionic acid [cytosol] -> p-hydroxyphenylpropionic acid [periplasm]

851. p-hydroxyphenylpropionic acid diffusion extracellular to periplasm
   p-hydroxyphenylpropionic acid [extracellular space] <-> p-hydroxyphenylpropionic acid [periplasm]

852. Phenacetin Glucuronide diffusion extracellular to periplasm
   Phenacetin Glucuronide [extracellular space] <-> Phenacetin Glucuronide [periplasm]

853. Glucuronate transport in via proton symport Phenacetin Glucuronide, periplasmatic
   proton [periplasm] + Phenacetin Glucuronide [periplasm] -> proton [cytosol] + Phenacetin Glucuronide [cytosol]

854. Pimelate diffusion extracellular to periplasm
   Pimelate [extracellular space] <-> Pimelate [periplasm]

855. pimelate transport via diffusion, reversible, periplasmatic
   Pimelate [periplasm] <-> Pimelate [cytosol]

856. phosphate transport via ABC system, periplasmatic
   ATP [cytosol] + Water [cytosol] + hydrogenphosphate [periplasm] -> ADP [cytosol] + proton [cytosol] + 2 hydrogenphosphate [cytosol]

857. PIt6b irreversible, periplasmatic
   proton [periplasm] + hydrogenphosphate [periplasm] -> proton [cytosol] + hydrogenphosphate [cytosol]

858. PIt7ir, periplasmatic
   3 Sodium [periplasm] + hydrogenphosphate [periplasm] -> 3 Sodium [cytosol] + hydrogenphosphate [cytosol]

859. hydrogenphosphate diffusion extracellular to periplasm
   hydrogenphosphate [extracellular space] <-> hydrogenphosphate [periplasm]

860. (R)-Pantothenate diffusion extracellular to periplasm
   (R)-Pantothenate [extracellular space] <-> (R)-Pantothenate [periplasm]

861. Pantothenate sodium symporter, periplasmatic
   Sodium [periplasm] + (R)-Pantothenate [periplasm] -> Sodium [cytosol] + (R)-Pantothenate [cytosol]

862. Propionate transport via proton symport reversible, periplasmatic
   proton [cytosol] + Propionate [cytosol] <-> proton [periplasm] + Propionate [periplasm]

863. propionate diffusion extracellular to periplasm
   Propionate [extracellular space] <-> Propionate [periplasm]

864. Diphosphate exporter, periplasmatic
   Diphosphate [cytosol] -> Diphosphate [periplasm]

865. Diphosphate diffusion extracellular to periplasm
   Diphosphate [extracellular space] <-> Diphosphate [periplasm]

866. Phenylpropanoate diffusion extracellular to periplasm
   Phenylpropanoate [extracellular space] <-> Phenylpropanoate [periplasm]

867. 3-phenylpropionate transport via proton symport, reversible, periplasmatic
   proton [periplasm] + Phenylpropanoate [periplasm] <-> proton [cytosol] + Phenylpropanoate [cytosol]

868. Probenecid Acyl Beta-D-Glucuronide diffusion extracellular to periplasm
   Probenecid Acyl Beta-D-Glucuronide [extracellular space] <-> Probenecid Acyl Beta-D-Glucuronide [periplasm]

869. Glucuronate transport in via proton symport Probenecid Acyl Beta-D-Glucuronide, periplasmatic
   proton [periplasm] + Probenecid Acyl Beta-D-Glucuronide [periplasm] -> proton [cytosol] + Probenecid Acyl Beta-D-Glucuronide [cytosol]

870. beta-glucuronidase reaction product export Probenecid, periplasmatic
   Probenecid [cytosol] -> Probenecid [periplasm]

871. Probenecid diffusion extracellular to periplasm
   Probenecid [extracellular space] <-> Probenecid [periplasm]

872. Prontosil Glucuronide diffusion extracellular to periplasm
   Prontosil Glucuronide [extracellular space] <-> Prontosil Glucuronide [periplasm]

873. Glucuronate transport in via proton symport Prontosil Glucuronide, periplasmatic
   proton [periplasm] + Prontosil Glucuronide [periplasm] -> proton [cytosol] + Prontosil Glucuronide [cytosol]

874. beta-glucuronidase reaction product export Prontosil, periplasmatic
   Prontosil [cytosol] -> Prontosil [periplasm]

875. Prontosil diffusion extracellular to periplasm
   Prontosil [extracellular space] <-> Prontosil [periplasm]

876. Propranolol Glucuronide diffusion extracellular to periplasm
   Propranolol Glucuronide [extracellular space] <-> Propranolol Glucuronide [periplasm]

877. Glucuronate transport in via proton symport Propranolol Glucuronide, periplasmatic
   proton [periplasm] + Propranolol Glucuronide [periplasm] -> proton [cytosol] + Propranolol Glucuronide [cytosol]

878. beta-glucuronidase reaction product export Propranolol, periplasmatic
   Propranolol [cytosol] -> Propranolol [periplasm]

879. Propranolol diffusion extracellular to periplasm
   Propranolol [extracellular space] <-> Propranolol [periplasm]

880. L-proline diffusion extracellular to periplasm
   L-proline [extracellular space] <-> L-proline [periplasm]

881. Transport of Proline via Pat4, periplasmatic
   L-proline [periplasm] <-> L-proline [cytosol]

882. L-proline transport via ABC system, periplasmatic
   ATP [cytosol] + Water [cytosol] + L-proline [periplasm] -> ADP [cytosol] + proton [cytosol] + hydrogenphosphate [cytosol] + L-proline [cytosol]

883. L proline transport in via proton symport, periplasmatic
   proton [periplasm] + L-proline [periplasm] -> proton [cytosol] + L-proline [cytosol]

884. Na+/Proline-L Symporter, periplasmatic
   Sodium [periplasm] + L-proline [periplasm] -> Sodium [cytosol] + L-proline [cytosol]

885. Paroxetine Mii Glucuronide diffusion extracellular to periplasm
   Paroxetine Mii Glucuronide [extracellular space] <-> Paroxetine Mii Glucuronide [periplasm]

886. Glucuronate transport in via proton symport Paroxetine Mii Glucuronide, periplasmatic
   proton [periplasm] + Paroxetine Mii Glucuronide [periplasm] -> proton [cytosol] + Paroxetine Mii Glucuronide [cytosol]

887. beta-glucuronidase reaction product export Paroxetine Mii, periplasmatic
   Paroxetine Mii [cytosol] -> Paroxetine Mii [periplasm]

888. Paroxetine Mii diffusion extracellular to periplasm
   Paroxetine Mii [extracellular space] <-> Paroxetine Mii [periplasm]

889. Paroxetine Mi Glucuronide diffusion extracellular to periplasm
   Paroxetine Mi Glucuronide [extracellular space] <-> Paroxetine Mi Glucuronide [periplasm]

890. Glucuronate transport in via proton symport Paroxetine Mi Glucuronide, periplasmatic
   proton [periplasm] + Paroxetine Mi Glucuronide [periplasm] -> proton [cytosol] + Paroxetine Mi Glucuronide [cytosol]

891. beta-glucuronidase reaction product export Paroxetine Mi, periplasmatic
   Paroxetine Mi [cytosol] -> Paroxetine Mi [periplasm]

892. Paroxetine Mi diffusion extracellular to periplasm
   Paroxetine Mi [extracellular space] <-> Paroxetine Mi [periplasm]

893. pitavastatin-glucuronide diffusion extracellular to periplasm
   pitavastatin-glucuronide [extracellular space] <-> pitavastatin-glucuronide [periplasm]

894. Glucuronate transport in via proton symport pitavastatin-glucuronide, periplasmatic
   proton [periplasm] + pitavastatin-glucuronide [periplasm] -> proton [cytosol] + pitavastatin-glucuronide [cytosol]

895. beta-glucuronidase reaction product export pitavastatin, periplasmatic
   pitavastatin [cytosol] -> pitavastatin [periplasm]

896. pitavastatin diffusion extracellular to periplasm
   pitavastatin [extracellular space] <-> pitavastatin [periplasm]

897. pravastatin glucuronide diffusion extracellular to periplasm
   pravastatin glucuronide [extracellular space] <-> pravastatin glucuronide [periplasm]

898. Glucuronate transport in via proton symport pravastatin glucuronide, periplasmatic
   proton [periplasm] + pravastatin glucuronide [periplasm] -> proton [cytosol] + pravastatin glucuronide [cytosol]

899. beta-glucuronidase reaction product export pravastatin, periplasmatic
   pravastatin [cytosol] -> pravastatin [periplasm]

900. pravastatin diffusion extracellular to periplasm
   pravastatin [extracellular space] <-> pravastatin [periplasm]

901. Pyridoxamine diffusion extracellular to periplasm
   Pyridoxamine [extracellular space] <-> Pyridoxamine [periplasm]

902. Pyridoxamine transport via ECF transporter, periplasmatic
   ATP [cytosol] + Water [cytosol] + Pyridoxamine [periplasm] -> ADP [cytosol] + proton [cytosol] + hydrogenphosphate [cytosol] + Pyridoxamine [cytosol]

903. Pyridoxine diffusion extracellular to periplasm
   Pyridoxine [extracellular space] <-> Pyridoxine [periplasm]

904. Pyridoxine transport via ECF transporter, periplasmatic
   ATP [cytosol] + Water [cytosol] + Pyridoxine [periplasm] -> ADP [cytosol] + proton [cytosol] + hydrogenphosphate [cytosol] + Pyridoxine [cytosol]

905. Pyridoxal diffusion extracellular to periplasm
   Pyridoxal [extracellular space] <-> Pyridoxal [periplasm]

906. Pyridoxal transport via ECF transporter, periplasmatic
   ATP [cytosol] + Water [cytosol] + Pyridoxal [periplasm] -> ADP [cytosol] + proton [cytosol] + hydrogenphosphate [cytosol] + Pyridoxal [cytosol]

907. Lactam N-Glucuronide Of R406 diffusion extracellular to periplasm
   Lactam N-Glucuronide Of R406 [extracellular space] <-> Lactam N-Glucuronide Of R406 [periplasm]

908. Glucuronate transport in via proton symport Lactam N-Glucuronide Of R406, periplasmatic
   proton [periplasm] + Lactam N-Glucuronide Of R406 [periplasm] -> proton [cytosol] + Lactam N-Glucuronide Of R406 [cytosol]

909. beta-glucuronidase reaction product export R406, periplasmatic
   R406 [cytosol] -> R406 [periplasm]

910. R406 diffusion extracellular to periplasm
   R406 [extracellular space] <-> R406 [periplasm]

911. Glucuronide R529 diffusion extracellular to periplasm
   Glucuronide R529 [extracellular space] <-> Glucuronide R529 [periplasm]

912. Glucuronate transport in via proton symport Glucuronide R529, periplasmatic
   proton [periplasm] + Glucuronide R529 [periplasm] -> proton [cytosol] + Glucuronide R529 [cytosol]

913. beta-glucuronidase reaction product export R529, periplasmatic
   R529 [cytosol] -> R529 [periplasm]

914. R529 diffusion extracellular to periplasm
   R529 [extracellular space] <-> R529 [periplasm]

915. R788 (Fostamatinib) diffusion extracellular to periplasm
   R788 (Fostamatinib) [extracellular space] <-> R788 (Fostamatinib) [periplasm]

916. regorafenib-N-?î?Ö-glucuronide diffusion extracellular to periplasm
   regorafenib-N-ß-glucuronide [extracellular space] <-> regorafenib-N-ß-glucuronide [periplasm]

917. Glucuronate transport in via proton symport regorafenib-glucuronide, periplasmatic
   proton [periplasm] + regorafenib-N-ß-glucuronide [periplasm] -> proton [cytosol] + regorafenib-N-ß-glucuronide [cytosol]

918. beta-glucuronidase reaction product export regorafenib, periplasmatic
   Regorafenib [cytosol] -> Regorafenib [periplasm]

919. Regorafenib diffusion extracellular to periplasm
   Regorafenib [extracellular space] <-> Regorafenib [periplasm]

920. Repaglinide Acyl-Beta-D-Glucuronide diffusion extracellular to periplasm
   Repaglinide Acyl-Beta-D-Glucuronide [extracellular space] <-> Repaglinide Acyl-Beta-D-Glucuronide [periplasm]

921. Glucuronate transport in via proton symport Repaglinide Acyl-Beta-D-Glucuronide, periplasmatic
   proton [periplasm] + Repaglinide Acyl-Beta-D-Glucuronide [periplasm] -> proton [cytosol] + Repaglinide Acyl-Beta-D-Glucuronide [cytosol]

922. beta-glucuronidase reaction product export Repaglinide, periplasmatic
   Repaglinide [cytosol] -> Repaglinide [periplasm]

923. Repaglinide diffusion extracellular to periplasm
   Repaglinide [extracellular space] <-> Repaglinide [periplasm]

924. Riboflavin diffusion extracellular to periplasm
   Riboflavin [extracellular space] <-> Riboflavin [periplasm]

925. riboflavin transport in via proton symport reversible, periplasmatic
   proton [periplasm] + Riboflavin [periplasm] <-> proton [cytosol] + Riboflavin [cytosol]

926. D-ribose diffusion extracellular to periplasm
   D-ribose [extracellular space] <-> D-ribose [periplasm]

927. D-ribose transport via ABC system, periplasmatic, EC 3.6.3.17
   ATP [cytosol] + Water [cytosol] + D-ribose [periplasm] -> ADP [cytosol] + proton [cytosol] + hydrogenphosphate [cytosol] + D-ribose [cytosol]

928. D-ribose transport out via ABC system, periplasmatic
   ATP [cytosol] + Water [cytosol] + D-ribose [cytosol] -> ADP [cytosol] + proton [cytosol] + hydrogenphosphate [cytosol] + D-ribose [periplasm]

929. L-Rhamnose diffusion extracellular to periplasm
   L-Rhamnose [extracellular space] <-> L-Rhamnose [periplasm]

930. L-rhamnose transport via proton symport, periplasmatic
   proton [periplasm] + L-Rhamnose [periplasm] <-> proton [cytosol] + L-Rhamnose [cytosol]

931. SKF 104557 Carbamyl Glucuronide diffusion extracellular to periplasm
   SKF 104557 Carbamyl Glucuronide [extracellular space] <-> SKF 104557 Carbamyl Glucuronide [periplasm]

932. Glucuronate transport in via proton symport SKF 104557 Carbamyl Glucuronide, periplasmatic
   proton [periplasm] + SKF 104557 Carbamyl Glucuronide [periplasm] -> proton [cytosol] + SKF 104557 Carbamyl Glucuronide [cytosol]

933. beta-glucuronidase reaction product export SKF 104557  (N-Despropyl Ropinirole), periplasmatic
   SKF 104557 (N-Despropyl Ropinirole) [cytosol] -> SKF 104557 (N-Despropyl Ropinirole) [periplasm]

934. SKF 104557  (N-Despropyl Ropinirole) diffusion extracellular to periplasm
   SKF 104557 (N-Despropyl Ropinirole) [extracellular space] <-> SKF 104557 (N-Despropyl Ropinirole) [periplasm]

935. SKF 96990 Glucuronide diffusion extracellular to periplasm
   SKF 96990 Glucuronide [extracellular space] <-> SKF 96990 Glucuronide [periplasm]

936. Glucuronate transport in via proton symport SKF 96990 Glucuronide, periplasmatic
   proton [periplasm] + SKF 96990 Glucuronide [periplasm] -> proton [cytosol] + SKF 96990 Glucuronide [cytosol]

937. beta-glucuronidase reaction product export SKF 96990, periplasmatic
   SKF 96990 [cytosol] -> SKF 96990 [periplasm]

938. SKF 96990 diffusion extracellular to periplasm
   SKF 96990 [extracellular space] <-> SKF 96990 [periplasm]

939. SKF 89124 Glucuronide diffusion extracellular to periplasm
   SKF 89124 Glucuronide [extracellular space] <-> SKF 89124 Glucuronide [periplasm]

940. Glucuronate transport in via proton symport SKF 89124 Glucuronide, periplasmatic
   proton [periplasm] + SKF 89124 Glucuronide [periplasm] -> proton [cytosol] + SKF 89124 Glucuronide [cytosol]

941. beta-glucuronidase reaction product export Hydroxy Ropinirole, periplasmatic
   Hydroxy Ropinirole [cytosol] -> Hydroxy Ropinirole [periplasm]

942. Hydroxy Ropinirole diffusion extracellular to periplasm
   Hydroxy Ropinirole [extracellular space] <-> Hydroxy Ropinirole [periplasm]

943. rosuvastatin-glucuronide diffusion extracellular to periplasm
   rosuvastatin-glucuronide [extracellular space] <-> rosuvastatin-glucuronide [periplasm]

944. Glucuronate transport in via proton symport rosuvastatin-glucuronide, periplasmatic
   proton [periplasm] + rosuvastatin-glucuronide [periplasm] -> proton [cytosol] + rosuvastatin-glucuronide [cytosol]

945. beta-glucuronidase reaction product export rosuvastatin, periplasmatic
   rosuvastatin [cytosol] -> rosuvastatin [periplasm]

946. rosuvastatin diffusion extracellular to periplasm
   rosuvastatin [extracellular space] <-> rosuvastatin [periplasm]

947. R-6-Hydroxywarfarin Glucuronate diffusion extracellular to periplasm
   R-6-Hydroxywarfarin Glucuronate [extracellular space] <-> R-6-Hydroxywarfarin Glucuronate [periplasm]

948. Glucuronate transport in via proton symport R-6-Hydroxywarfarin Glucuronate, periplasmatic
   R-6-Hydroxywarfarin Glucuronate [periplasm] + proton [periplasm] -> R-6-Hydroxywarfarin Glucuronate [cytosol] + proton [cytosol]

949. beta-glucuronidase reaction product export R-6-Hydroxywarfarin, periplasmatic
   R-6-Hydroxywarfarin [cytosol] -> R-6-Hydroxywarfarin [periplasm]

950. R-6-Hydroxywarfarin diffusion extracellular to periplasm
   R-6-Hydroxywarfarin [extracellular space] <-> R-6-Hydroxywarfarin [periplasm]

951. R-7-Hydroxy Warfarin Glucuronate diffusion extracellular to periplasm
   R-7-Hydroxy Warfarin Glucuronate [extracellular space] <-> R-7-Hydroxy Warfarin Glucuronate [periplasm]

952. Glucuronate transport in via proton symport R-7-Hydroxy Warfarin Glucuronate, periplasmatic
   R-7-Hydroxy Warfarin Glucuronate [periplasm] + proton [periplasm] -> R-7-Hydroxy Warfarin Glucuronate [cytosol] + proton [cytosol]

953. beta-glucuronidase reaction product export R-7-Hydroxywarfarin, periplasmatic
   R-7-Hydroxywarfarin [cytosol] -> R-7-Hydroxywarfarin [periplasm]

954. R-7-Hydroxywarfarin diffusion extracellular to periplasm
   R-7-Hydroxywarfarin [extracellular space] <-> R-7-Hydroxywarfarin [periplasm]

955. R-8-Hydroxywarfarin Glucuronate diffusion extracellular to periplasm
   R-8-Hydroxywarfarin Glucuronate [extracellular space] <-> R-8-Hydroxywarfarin Glucuronate [periplasm]

956. Glucuronate transport in via proton symport R-8-Hydroxywarfarin Glucuronate, periplasmatic
   R-8-Hydroxywarfarin Glucuronate [periplasm] + proton [periplasm] -> R-8-Hydroxywarfarin Glucuronate [cytosol] + proton [cytosol]

957. beta-glucuronidase reaction product export R-8-Hydroxywarfarin, periplasmatic
   R-8-Hydroxywarfarin [cytosol] -> R-8-Hydroxywarfarin [periplasm]

958. R-8-Hydroxywarfarin diffusion extracellular to periplasm
   R-8-Hydroxywarfarin [extracellular space] <-> R-8-Hydroxywarfarin [periplasm]

959. Salicin diffusion extracellular to periplasm
   Salicin [extracellular space] <-> Salicin [periplasm]

960. salicin transport via PEP:Pyr PTS, periplasmatic
   Phosphoenolpyruvate [cytosol] + Salicin [periplasm] -> Pyruvate [cytosol] + Salicin 6-phosphate [cytosol]

961. D-glucitol diffusion extracellular to periplasm
   D-glucitol [extracellular space] <-> D-glucitol [periplasm]

962. D sorbitol transport via PEPPyr PTS, periplasmatic
   Phosphoenolpyruvate [cytosol] + D-glucitol [periplasm] -> Pyruvate [cytosol] + D-Sorbitol 6-phosphate [cytosol]

963. beta-glucuronidase reaction product export Sb-611855 (Intermediate Of M3), periplasmatic
   Sb-611855 (Intermediate Of M3) [cytosol] -> Sb-611855 (Intermediate Of M3) [periplasm]

964. Sb-611855 (Intermediate Of M3) diffusion extracellular to periplasm
   Sb-611855 (Intermediate Of M3) [extracellular space] <-> Sb-611855 (Intermediate Of M3) [periplasm]

965. beta-glucuronidase reaction product export Sb_Y (Intermediate Of M4), periplasmatic
   Sb_Y (Intermediate Of M4) [cytosol] -> Sb_Y (Intermediate Of M4) [periplasm]

966. Sb_Y (Intermediate Of M4) diffusion extracellular to periplasm
   Sb_Y (Intermediate Of M4) [extracellular space] <-> Sb_Y (Intermediate Of M4) [periplasm]

967. SCH 488128 diffusion extracellular to periplasm
   SCH 488128 [extracellular space] <-> SCH 488128 [periplasm]

968. Glucuronate transport in via proton symport SCH 488128, periplasmatic
   proton [periplasm] + SCH 488128 [periplasm] -> proton [cytosol] + SCH 488128 [cytosol]

969. SCH 57871 Glucuronide diffusion extracellular to periplasm
   SCH 57871 Glucuronide [extracellular space] <-> SCH 57871 Glucuronide [periplasm]

970. Glucuronate transport in via proton symport SCH 57871 Glucuronide, periplasmatic
   proton [periplasm] + SCH 57871 Glucuronide [periplasm] -> proton [cytosol] + SCH 57871 Glucuronide [cytosol]

971. beta-glucuronidase reaction product export SCH 57871, periplasmatic
   SCH 57871 [cytosol] -> SCH 57871 [periplasm]

972. SCH 57871 diffusion extracellular to periplasm
   SCH 57871 [extracellular space] <-> SCH 57871 [periplasm]